Bifidobacterium longum NCC2705 (ModelSEED/ProjectNotebooks): Pentose and glucuronate interconversions
Organism: Bifidobacterium longum NCC2705
8 reactions and 8 genes.
The model file names no subsystems; reactions are grouped by the subsystem or pathway that their identifiers have in BiGG, VMH, KEGG or MetaCyc, so a group may be only a fragment of its pathway.

reaction | equation | compartment | EC | gene rule | PMID
rxn00213: UTP:alpha-D-glucose-1-phosphate uridylyltransferase | Glucose-1-phosphate + UTP <=> PPi + UDP-glucose | cytosol | 2.7.7.9 | peg_687 | -
rxn01114: ATP:D-ribulose 5-phosphotransferase | D-Ribulose + ATP <=> ADP + D-Ribulose5-phosphate | cytosol | 2.7.1.16, 2.7.1.47 | peg_248 | -
rxn01044: D-Xylose ketol-isomerase | Xylose <=> D-Lyxulose | cytosol | 5.3.1.5 | peg_1621 | -
rxn01199: ATP:D-xylulose 5-phosphotransferase | D-Lyxulose + ATP <=> D-Xylulose5-phosphate + ADP | cytosol | 2.7.1.17 | peg_1624 or peg_1225 | -
rxn04082: L-ribulose-5-phosphate 4-epimerase | L-ribulose-5-phosphate <=> D-Xylulose5-phosphate | cytosol | 5.1.3.4 | peg_247 | -
rxn01291: L-Arabitol:NADP+ 1-oxidoreductase | L-Lyxitol + NADP <=> L-Arabinose + NADPH + H+ | cytosol | 1.1.1.21 | peg_230 | -
rxn01292: L-Arabinose ketol-isomerase | L-Arabinose <=> L-Ribulose | cytosol | 5.3.1.4 | peg_246 | -
rxn01763: ATP:L-ribulose 5-phosphotransferase | L-Ribulose + ATP <=> L-ribulose-5-phosphate + ADP | cytosol | 2.7.1.16 | peg_248 | -

Genes: peg_247, peg_248, peg_687, peg_1624, peg_1225, peg_1621, peg_246, peg_230